Isoquinoline alkaloid biosynthesis in Corynebacterium kroppenstedtii (strain DSM 44385 / CCUG 35717)
Subsystem of Path2Models BMID000000140609, a genome-scale metabolic model of Corynebacterium kroppenstedtii (strain DSM 44385 / CCUG 35717). It holds 2 reactions and 3 genes.
The model assigns no subsystems; reactions are grouped by the KEGG pathway of their KEGG reaction, so a group may be only a fragment of its pathway. Arrows are two-way because the pipeline did not curate directions.

- 2-oxoglutarate + L-tyrosine zwitterion <=> 3-(4-hydroxyphenyl)pyruvate + L-glutamate in the intracellular. L-tyrosine:2-oxoglutarate aminotransferase (EC 2.6.1.1, 2.6.1.5, 2.6.1.57, 2.6.1.9), encoded by CKROP_RS00950 or CKROP_RS03350 or CKROP_RS03865. KEGG R00734.
- H(+) + H2O + dioxygen + L-tyrosine zwitterion <=> H(+) + NH4(+) + 3-(4-hydroxyphenyl)pyruvate + hydrogen peroxide in the intracellular. L-Tyrosine:oxygen oxidoreductase (deaminating) (EC 1.4.3.2), encoded by CKROP_RS00950 or CKROP_RS03350 or CKROP_RS03865. KEGG R00729.